acrylate degradation in Hyphomicrobium nitrativorans
Subsystem of Hyphomicrobium-nitrativorans (paromita98/RECONSTRUCTION-OF-GENOME-SCALE-METABOLIC-MODEL), a genome-scale metabolic model of Hyphomicrobium nitrativorans. It holds 10 reactions and 3 genes.

1. 3-Hydroxypropionyl-CoA hydro-lyase, EC 4.2.1.17
   3-Hydroxypropanoyl-CoA <-> H2O + Acrylyl-CoA  (cytosol)
   Genes: NC_022997_1_2403845_2401908

2. rxn02260, EC 3.1.2.4
   H2O + 3-Hydroxypropanoyl-CoA -> 2 H+ + CoA + Hydracrylic acid  (cytosol)
   Genes: NC_022997_1_1932816_1933790

3. 3-hydroxypropanoate:NAD+ oxidoreductase, EC 1.1.1.59
   NAD + Hydracrylic acid <-> H+ + NADH + 3-Oxopropanoate  (cytosol)

4. 3-Oxopropanoate:NAD+ oxidoreductase (decarboxylating, CoA-acetylating), EC 1.2.1.18
   NAD + CoA + 3-Oxopropanoate -> CO2 + NADH + Acetyl-CoA  (cytosol)
   Genes: NC_022997_1_2169738_2168290

5. 3-Oxopropanoate:NADP+ oxidoreductase (decarboxylating, CoA-acetylating), EC 1.2.1.18
   NADP + CoA + 3-Oxopropanoate -> CO2 + NADPH + Acetyl-CoA  (cytosol)
   Genes: NC_022997_1_2169738_2168290

6. 3-oxopropanoate:NADP+ oxidoreductase (CoA-malonylating), EC 1.2.1.18
   NADP + CoA + 3-Oxopropanoate <-> H+ + NADPH + Malonyl-CoA  (cytosol)
   Genes: NC_022997_1_2169738_2168290

7. rxn02261, EC 3.1.2.4
   H2O + 3-Hydroxypropanoyl-CoA -> 2 H+ + CoA + Hydracrylic acid  (cytosol)
   Genes: NC_022997_1_1932816_1933790

8. 3-Hydroxy-2-methylpropanoyl-CoA hydrolase, EC 3.1.2.4
   H2O + 3-Hydroxyisobutyryl-CoA -> 2 H+ + CoA + 3-Hydroxyisobutyrate  (cytosol)
   Genes: NC_022997_1_1932816_1933790

9. (S)-3-Hydroxyisobutyryl-CoA hydrolase, EC 3.1.2.4
   H2O + (S)-3-Hydroxyisobutyryl-CoA -> H+ + CoA + 3-Hydroxyisobutyrate  (cytosol)
   Genes: NC_022997_1_1932816_1933790

10. 3-Hydroxy-2-methylpropanoyl-CoA hydrolase, EC 3.1.2.4
   H2O + 3-Hydroxyisobutyryl-CoA -> 2 H+ + CoA + (2R)-3-hydroxy-2-methylpropanoate  (cytosol)
   Genes: NC_022997_1_1932816_1933790